# Metabolic pathways - Hungatella hathewayi (part 3 of 5)
KEGG pathway hhj01100
Organism: Hungatella hathewayi (Prokaryotes > Bacteria > Clostridia > Hungatella)
Genes are placed on KEGG's reference pathway by orthology. The organism may not use every step.

## Guanine ribonucleotide degradation, GMP => Urate (module M00959, partly present)
2. Guanosine <=> Guanine. Guanosine + Orthophosphate <=> Guanine + alpha-D-Ribose 1-phosphate (R02147, EC 2.4.2.1). Catalysed by purine-nucleoside phosphorylase: NQ487_25905; purine-nucleoside phosphorylase: deoD.
3. Guanine <=> Xanthine. Guanine + H2O <=> Xanthine + Ammonia (R01676, EC 3.5.4.3). Catalysed by guanine deaminase: NQ487_02845, NQ487_07980.
4. Xanthine <=> Urate. Reaction R02103 (xdhA, xdhB), as in step 7 of module M00958.

## CDP-Abe biosynthesis, Glc-1P => CDP-Abe (module M01030, partly present)
1. D-Glucose 1-phosphate <=> CDP-glucose. CTP + D-Glucose 1-phosphate <=> Diphosphate + CDP-glucose (R00956, EC 2.7.7.33). Catalysed by glucose-1-phosphate cytidylyltransferase: rfbF (NQ487_27245).
2. CDP-glucose <=> CDP-4-dehydro-6-deoxy-D-glucose. CDP-glucose <=> CDP-4-dehydro-6-deoxy-D-glucose + H2O (R02426, EC 4.2.1.45). Catalysed by CDP-glucose 4,6-dehydratase: rfbG (NQ487_27240).
3. CDP-4-dehydro-6-deoxy-D-glucose <=> CDP-4-dehydro-3,6-dideoxy-D-glucose. CDP-4-dehydro-3,6-dideoxy-D-glucose + NAD+ + H2O <=> CDP-4-dehydro-6-deoxy-D-glucose + NADH + H+ (R03391, EC 1.17.1.1). Catalysed by CDP-4-dehydro-6-deoxyglucose reductase, E1: rfbH (NQ487_27235). Alternatively: CDP-4-dehydro-3,6-dideoxy-D-glucose + NADP+ + H2O <=> CDP-4-dehydro-6-deoxy-D-glucose + NADPH + H+ (R03392, EC 1.17.1.1). Catalysed by CDP-4-dehydro-6-deoxyglucose reductase, E1: rfbH.
4. CDP-4-dehydro-3,6-dideoxy-D-glucose <=> CDP-abequose. Reaction R08711. No gene is listed for this step.

## C10-C20 isoprenoid biosynthesis, bacteria (module M00364, partly present)
1. Dimethylallyl diphosphate + Isopentenyl diphosphate <=> Geranyl diphosphate. Dimethylallyl diphosphate + Isopentenyl diphosphate <=> Diphosphate + Geranyl diphosphate (R01658, EC 2.5.1.1). Catalysed by geranylgeranyl diphosphate synthase, type II: NQ487_23260.
2. Geranyl diphosphate + Isopentenyl diphosphate <=> trans,trans-Farnesyl diphosphate. Geranyl diphosphate + Isopentenyl diphosphate <=> Diphosphate + trans,trans-Farnesyl diphosphate (R02003, EC 2.5.1.10). Catalysed by geranylgeranyl diphosphate synthase, type II: NQ487_23260.
3. trans,trans-Farnesyl diphosphate + Isopentenyl diphosphate <=> Geranylgeranyl diphosphate. trans,trans-Farnesyl diphosphate + Isopentenyl diphosphate <=> Diphosphate + Geranylgeranyl diphosphate (R02061, EC 2.5.1.29). Catalysed by geranylgeranyl diphosphate synthase, type II: NQ487_23260.

## Adenine ribonucleotide biosynthesis, IMP => ADP,ATP (module M00049, partly present)
1. IMP <=> N6-(1,2-Dicarboxyethyl)-AMP. GTP + IMP + L-Aspartate <=> GDP + Orthophosphate + N6-(1,2-Dicarboxyethyl)-AMP (R01135, EC 6.3.4.4). Catalysed by adenylosuccinate synthase: NQ487_19530.
2. N6-(1,2-Dicarboxyethyl)-AMP <=> AMP. N6-(1,2-Dicarboxyethyl)-AMP <=> Fumarate + AMP (R01083, EC 4.3.2.2). Catalysed by adenylosuccinate lyase: purB.
3. AMP <=> ADP. ATP + AMP <=> 2 ADP (R00127, EC 2.7.4.3). Catalysed by adenylate kinase: NQ487_26825.
4. ADP <=> ATP. Reaction R00331. No gene is listed for this step.

## Pyrimidine ribonucleotide biosynthesis, UMP => UDP/UTP,CDP/CTP (module M00052, partly present)
1. UMP <=> UDP. ATP + UMP <=> ADP + UDP (R00158, EC 2.7.4.22). Catalysed by uridylate kinase: pyrH (NQ487_13795).
2. UDP <=> UTP. Reaction R00156. No gene is listed for this step.
3. UTP <=> CTP. ATP + UTP + Ammonia <=> ADP + Orthophosphate + CTP (R00571, EC 6.3.4.2). Catalysed by CTP synthase: NQ487_21665. Alternatively: ATP + UTP + L-Glutamine + H2O <=> ADP + Orthophosphate + CTP + L-Glutamate (R00573, EC 6.3.4.2). Catalysed by CTP synthase: NQ487_21665.
4. CTP <=> CDP. Reaction R00570. No gene is listed for this step.

## Isoleucine biosynthesis, pyruvate => 2-oxobutanoate (module M00535, partly present)
1. Pyruvate <=> (R)-2-Methylmalate. Reaction R07399. No gene is listed for this step.
2. (R)-2-Methylmalate <=> 2-Methylmaleate. (R)-2-Methylmalate <=> 2-Methylmaleate + H2O (R03896, EC 4.2.1.35). Catalysed by 3-isopropylmalate/(R)-2-methylmalate dehydratase large subunit: leuC; 3-isopropylmalate/(R)-2-methylmalate dehydratase small subunit: leuD.
3. 2-Methylmaleate <=> D-erythro-3-Methylmalate. 2-Methylmaleate + H2O <=> D-erythro-3-Methylmalate (R03898, EC 4.2.1.35). Catalysed by 3-isopropylmalate/(R)-2-methylmalate dehydratase large subunit: leuC; 3-isopropylmalate/(R)-2-methylmalate dehydratase small subunit: leuD.
4. D-erythro-3-Methylmalate <=> 2-Oxobutanoate. 2-Oxobutanoate + CO2 + NADH + H+ <=> D-erythro-3-Methylmalate + NAD+ (R00994, EC 1.1.1.85). Catalysed by 3-isopropylmalate dehydrogenase: leuB.

## Cysteine biosynthesis, methionine => cysteine (module M00609, partly present)
1. L-Methionine <=> S-Adenosyl-L-methionine. Orthophosphate + Diphosphate + S-Adenosyl-L-methionine <=> ATP + L-Methionine + H2O (R00177, EC 2.5.1.6). Catalysed by S-adenosylmethionine synthetase: metK (NQ487_28945).
2. S-Adenosyl-L-methionine <=> S-Adenosyl-L-homocysteine. Reaction R10404. No gene is listed for this step.
3. S-Adenosyl-L-homocysteine <=> S-Ribosyl-L-homocysteine. S-Adenosyl-L-homocysteine + H2O <=> S-Ribosyl-L-homocysteine + Adenine (R00194, EC 3.2.2.9). Catalysed by adenosylhomocysteine nucleosidase: NQ487_00375.
4. S-Ribosyl-L-homocysteine <=> L-Homocysteine. S-Ribosyl-L-homocysteine <=> (S)-4,5-Dihydroxypentane-2,3-dione + L-Homocysteine (R01291, EC 4.4.1.21). Catalysed by S-ribosylhomocysteine lyase: NQ487_29900.
5. L-Homocysteine <=> L-Cystathionine. Reaction R10305. No gene is listed for this step.
6. L-Cystathionine <=> L-Cysteine. Reaction R01001. No gene is listed for this step.

## Pyrimidine deoxyribonucleotide biosynthesis, UDP => dTTP (module M00938, partly present)
1. UDP <=> dUDP. Reaction R02018 (NQ487_25560, NQ487_25555), as in step 7 of module M00053.
2. dUDP <=> dUTP. Reaction R02331. No gene is listed for this step.
3. dUTP <=> dUMP. dUTP + H2O <=> dUMP + Diphosphate (R02100, EC 3.6.1.23). Catalysed by dUTP diphosphatase: NQ487_20755.
4. dUMP <=> dTMP. dUMP + 5,10-Methylenetetrahydrofolate <=> Dihydrofolate + dTMP (R02101, EC 2.1.1.45). Catalysed by thymidylate synthase: thyA (NQ487_08760).
5. dTMP <=> dTDP. Reaction R02094. No gene is listed for this step.
6. dTDP <=> dTTP. Reaction R02093. No gene is listed for this step.

## GDP-DDmanHep biosynthesis, sedoheptulose-7P => GDP-DDmanHep (module M01028, partly present)
1. Sedoheptulose 7-phosphate <=> D-glycero-alpha-D-manno-Heptose 7-phosphate. Reaction R09769. No gene is listed for this step.
2. D-glycero-alpha-D-manno-Heptose 7-phosphate <=> D-glycero-alpha-D-manno-Heptose 1,7-bisphosphate. D-glycero-alpha-D-manno-Heptose 7-phosphate + ATP <=> D-glycero-alpha-D-manno-Heptose 1,7-bisphosphate + ADP (R09770, EC 2.7.1.168). Catalysed by D-glycero-alpha-D-manno-heptose-7-phosphate kinase: NQ487_27315.
3. D-glycero-alpha-D-manno-Heptose 1,7-bisphosphate <=> D-glycero-alpha-D-manno-Heptose 1-phosphate. D-glycero-alpha-D-manno-Heptose 1,7-bisphosphate + H2O <=> D-glycero-alpha-D-manno-Heptose 1-phosphate + Orthophosphate (R09771, EC 3.1.3.83). Catalysed by D-glycero-D-manno-heptose 1,7-bisphosphate phosphatase: gmhB (NQ487_27310).
4. D-glycero-alpha-D-manno-Heptose 1-phosphate <=> GDP-D-glycero-alpha-D-manno-heptose. D-glycero-alpha-D-manno-Heptose 1-phosphate + GTP <=> GDP-D-glycero-alpha-D-manno-heptose + Diphosphate (R09772, EC 2.7.7.71). Catalysed by D-glycero-alpha-D-manno-heptose 1-phosphate guanylyltransferase: NQ487_27320.

## GDP-D-Rha4N biosynthesis, Fru-6P => GDP-D-Rha4N (module M01006, partly present)
1. D-Fructose 6-phosphate <=> D-Mannose 6-phosphate. D-Mannose 6-phosphate <=> D-Fructose 6-phosphate (R00772, EC 5.3.1.8). Catalysed by mannose-6-phosphate isomerase: NQ487_09760.
2. D-Mannose 6-phosphate <=> D-Mannose 1-phosphate. Reaction R01818. No gene is listed for this step.
3. D-Mannose 1-phosphate <=> GDP-mannose. GTP + D-Mannose 1-phosphate <=> Diphosphate + GDP-mannose (R00885, EC 2.7.7.13). Catalysed by mannose-1-phosphate guanylyltransferase: NQ487_03970.
4. GDP-mannose <=> GDP-4-dehydro-6-deoxy-D-mannose. Reaction R00888 (gmd), as in step 1 of module M01018.
5. GDP-4-dehydro-6-deoxy-D-mannose <=> GDP-4-amino-4,6-dideoxy-alpha-D-mannose. Reaction R10460. No gene is listed for this step.

## Serine biosynthesis, glycerate-3P => serine (module M00020, partly present)
1. 3-Phospho-D-glycerate <=> 3-Phosphonooxypyruvate. 3-Phospho-D-glycerate + NAD+ <=> 3-Phosphonooxypyruvate + NADH + H+ (R01513, EC 1.1.1.95). Catalysed by D-3-phosphoglycerate dehydrogenase / 2-oxoglutarate reductase: NQ487_26080.
2. 3-Phosphonooxypyruvate <=> O-Phospho-L-serine. O-Phospho-L-serine + 2-Oxoglutarate <=> 3-Phosphonooxypyruvate + L-Glutamate (R04173, EC 2.6.1.52). Catalysed by phosphoserine aminotransferase: serC (NQ487_26085).
3. O-Phospho-L-serine <=> L-Serine. Reaction R00582. No gene is listed for this step.

## Acylglycerol degradation (module M00098, partly present)
1. Triacylglycerol <=> 1,2-Diacyl-sn-glycerol. Triacylglycerol + H2O <=> 1,2-Diacyl-sn-glycerol + Fatty acid (R02250, EC 3.1.1.3). Catalysed by triacylglycerol lipase: NQ487_18945.
2. 1,2-Diacyl-sn-glycerol <=> 1-Acylglycerol. 1,2-Diacyl-sn-glycerol + H2O <=> 1-Acylglycerol + Fatty acid (R02687, EC 3.1.1.3). Catalysed by triacylglycerol lipase: NQ487_18945.
3. 1-Acylglycerol <=> Glycerol. Reaction R01351. No gene is listed for this step.

## Glycogen degradation, glycogen => glucose-6P (module M00855, partly present)
1. Starch <=> D-Glucose 1-phosphate. Starch + Orthophosphate <=> Amylose + D-Glucose 1-phosphate (R02111, EC 2.4.1.1). Catalysed by glycogen phosphorylase: glgP (NQ487_08040), NQ487_09135; 4-alpha-glucanotransferase: malQ (NQ487_27995).
2. D-Glucose 1-phosphate <=> D-Glucose 6-phosphate (R08639, EC 5.4.2.2). Catalysed by phosphoglucomutase: NQ487_03130, NQ487_03990, NQ487_13370.

## UDP-GalNAcA biosynthesis, UDP-GlcNAc => UDP-GalNAcA (module M01036, partly present)
1. UDP-N-acetyl-alpha-D-glucosamine <=> UDP-N-acetyl-2-amino-2-deoxy-D-glucuronate. UDP-N-acetyl-alpha-D-glucosamine + 2 NAD+ + H2O <=> UDP-N-acetyl-2-amino-2-deoxy-D-glucuronate + 2 NADH + 2 H+ (R00421, EC 1.1.1.136). Catalysed by UDP-N-acetyl-D-glucosamine/UDP-N-acetyl-D-galactosamine dehydrogenase: NQ487_01230.
2. UDP-N-acetyl-2-amino-2-deoxy-D-glucuronate <=> UDP-N-acetyl-D-galactosaminuronic acid. Reaction R08706. No gene is listed for this step.
3. From the substrate of step 1: UDP-N-acetyl-alpha-D-glucosamine <=> UDP-N-acetyl-D-galactosamine. Reaction R00418. No gene is listed for this step.
4. UDP-N-acetyl-D-galactosamine <=> UDP-N-acetyl-D-galactosaminuronic acid. UDP-N-acetyl-D-galactosamine + 2 NAD+ + H2O <=> UDP-N-acetyl-D-galactosaminuronic acid + 2 NADH + 2 H+ (R06894, EC 1.1.1.-). Catalysed by UDP-N-acetyl-D-glucosamine/UDP-N-acetyl-D-galactosamine dehydrogenase: NQ487_01230.

## Further reactions
Hexanoyl-CoA <=> trans-Hex-2-enoyl-CoA. Hexanoyl-CoA + FAD <=> trans-Hex-2-enoyl-CoA + FADH2 (R04751, EC 1.3.8.1). Catalysed by butyryl-CoA dehydrogenase: NQ487_04550.
3-Oxohexanoyl-CoA <=> Butanoyl-CoA + Acetyl-CoA. Acetyl-CoA + Butanoyl-CoA <=> CoA + 3-Oxohexanoyl-CoA (R01177, EC 2.3.1.9). Catalysed by acetyl-CoA C-acetyltransferase: NQ487_27470.
Butanoyl-CoA <=> Crotonoyl-CoA. Butanoyl-CoA + FAD <=> FADH2 + Crotonoyl-CoA (R01175, EC 1.3.8.1). Catalysed by butyryl-CoA dehydrogenase: NQ487_04550.
Acetoacetyl-CoA <=> Acetyl-CoA. 2 Acetyl-CoA <=> CoA + Acetoacetyl-CoA (R00238, EC 2.3.1.9). Catalysed by acetyl-CoA C-acetyltransferase: NQ487_27470.
2-Hydroxymuconate <=> gamma-Oxalocrotonate (R03966, EC 5.3.2.6). Catalysed by 4-oxalocrotonate tautomerase: NQ487_28310.
Acetaldehyde <=> Acetyl-CoA. Acetaldehyde + CoA + NAD+ <=> Acetyl-CoA + NADH + H+ (R00228, EC 1.2.1.10). Catalysed by acetaldehyde dehydrogenase (acetylating): NQ487_06680; acetaldehyde dehydrogenase / alcohol dehydrogenase: adhE (NQ487_31590).
2-Hydroxy-5-methyl-cis,cis-muconate <=> 2-Oxo-5-methyl-cis-muconate (R05389, EC 5.3.2.6). Catalysed by 4-oxalocrotonate tautomerase: NQ487_28310.
Pyruvate <=> Phosphoenolpyruvate. ATP + Pyruvate + Orthophosphate <=> AMP + Phosphoenolpyruvate + Diphosphate (R00206, EC 2.7.9.1). Catalysed by pyruvate, orthophosphate dikinase: ppdK (NQ487_07110).
2-Oxoglutarate <=> L-Glutamate. L-Glutamate + NADP+ + H2O <=> 2-Oxoglutarate + Ammonia + NADPH + H+ (R00248, EC 1.4.1.13, 1.4.1.4). Catalysed by glutamate dehydrogenase (NADP+): gdhA (NQ487_31525); glutamate synthase (NADPH) large chain: gltB (NQ487_11705); glutamate synthase (NADPH) small chain: gltA (NQ487_08785), NQ487_11710, NQ487_25250.
D-Erythrose 4-phosphate + Glycerone phosphate <=> Sedoheptulose 1,7-bisphosphate. Sedoheptulose 1,7-bisphosphate <=> Glycerone phosphate + D-Erythrose 4-phosphate (R01829, EC 4.1.2.13). Catalysed by fructose-bisphosphate aldolase, class II: NQ487_00340, fba, NQ487_16190, NQ487_22280.
5'-Methylthioadenosine <=> 5-Methylthio-D-ribose. 5'-Methylthioadenosine + H2O <=> Adenine + 5-Methylthio-D-ribose (R01401, EC 3.2.2.9). Catalysed by adenosylhomocysteine nucleosidase: NQ487_00375.
S-Methyl-5-thio-D-ribose 1-phosphate <=> S-Methyl-5-thio-D-ribulose 1-phosphate (R04420, EC 5.3.1.23). Catalysed by methylthioribose-1-phosphate isomerase: mtnA (NQ487_04280).
Uroporphyrinogen III <=> Precorrin 2. 2 S-Adenosyl-L-methionine + Uroporphyrinogen III <=> 2 S-Adenosyl-L-homocysteine + Precorrin 2 (R03194, EC 2.1.1.107). Catalysed by uroporphyrinogen III methyltransferase / synthase: cobA (NQ487_22485).
Sirohydrochlorin <=> Cobalt-sirohydrochlorin. Sirohydrochlorin + Cobalt ion <=> Cobalt-sirohydrochlorin + 2 H+ (R05807, EC 4.99.1.3). Catalysed by sirohydrochlorin cobaltochelatase: NQ487_06575.
Cobalt-sirohydrochlorin <=> Cobalt-factor III. Cobalt-sirohydrochlorin + S-Adenosyl-L-methionine <=> Cobalt-factor III + S-Adenosyl-L-homocysteine (R05808, EC 2.1.1.151). Catalysed by precorrin-2/cobalt-factor-2 C20-methyltransferase: cobI (NQ487_12385).
Cobalt-factor III <=> Cobalt-precorrin 4. S-Adenosyl-L-methionine + Cobalt-factor III + Reduced acceptor <=> S-Adenosyl-L-homocysteine + Cobalt-precorrin 4 + Acceptor (R11580, EC 2.1.1.272). Catalysed by precorrin-3B C17-methyltransferase / cobalt-factor III methyltransferase: cobJ (NQ487_12400).
Cobalt-precorrin 4 <=> Cobalt-precorrin 5A. Cobalt-precorrin 4 + S-Adenosyl-L-methionine <=> Cobalt-precorrin 5A + S-Adenosyl-L-homocysteine (R05810, EC 2.1.1.271). Catalysed by precorrin-4/cobalt-precorrin-4 C11-methyltransferase: cobM (NQ487_12390).
Cobalt-precorrin 8 <=> Cobyrinate (R05814, EC 5.4.99.60). Catalysed by precorrin-8X/cobalt-precorrin-8 methylmutase: NQ487_12565.
L-Lysine <=> D-Lysine (R00460, EC 5.1.1.10). Catalysed by amino-acid racemase: NQ487_20980.
Precorrin 2 <=> Precorrin 3A. S-Adenosyl-L-methionine + Precorrin 2 <=> S-Adenosyl-L-homocysteine + Precorrin 3A + H+ (R03948, EC 2.1.1.130). Catalysed by precorrin-2/cobalt-factor-2 C20-methyltransferase: cobI.
Precorrin 3B <=> Precorrin 4. S-Adenosyl-L-methionine + Precorrin 3B <=> S-Adenosyl-L-homocysteine + Precorrin 4 (R05180, EC 2.1.1.131). Catalysed by precorrin-3B C17-methyltransferase / cobalt-factor III methyltransferase: cobJ.
Precorrin 4 <=> Precorrin 5. S-Adenosyl-L-methionine + Precorrin 4 <=> S-Adenosyl-L-homocysteine + Precorrin 5 (R05181, EC 2.1.1.133). Catalysed by precorrin-4/cobalt-precorrin-4 C11-methyltransferase: cobM.
Precorrin 8X <=> Hydrogenobyrinate (R05177, EC 5.4.99.61). Catalysed by precorrin-8X/cobalt-precorrin-8 methylmutase: NQ487_12565.
Hydroxypyruvate <=> D-Glycerate. D-Glycerate + NAD+ <=> Hydroxypyruvate + NADH + H+ (R01388, EC 1.1.1.29). Catalysed by glycerate dehydrogenase: NQ487_10475, NQ487_25205.
D-Glycerate <=> 2-Phospho-D-glycerate. D-Glycerate + ATP <=> 2-Phospho-D-glycerate + ADP (R08572, EC 2.7.1.165). Catalysed by glycerate 2-kinase: NQ487_00585.
L-Glutamate <=> L-Glutamyl-tRNA(Glu). tRNA(Glu) + L-Glutamate + ATP <=> L-Glutamyl-tRNA(Glu) + Diphosphate + AMP (R05578, EC 6.1.1.17). Catalysed by glutamyl-tRNA synthetase: gltX (NQ487_20710).
Porphobilinogen <=> Hydroxymethylbilane. 4 Porphobilinogen + H2O <=> Hydroxymethylbilane + 4 Ammonia (R00084, EC 2.5.1.61). Catalysed by hydroxymethylbilane synthase: hemC (NQ487_22490).
Hydroxymethylbilane <=> Uroporphyrinogen III. Hydroxymethylbilane <=> Uroporphyrinogen III + H2O (R03165, EC 4.2.1.75). Catalysed by uroporphyrinogen III methyltransferase / synthase: cobA.
2-Phosphoglycolate <=> Glycolate. 2-Phosphoglycolate + H2O <=> Glycolate + Orthophosphate (R01334, EC 3.1.3.18). Catalysed by phosphoglycolate phosphatase: NQ487_15960.
Uridine <=> alpha-D-Ribose 1-phosphate. Uridine + Orthophosphate <=> Uracil + alpha-D-Ribose 1-phosphate (R01876, EC 2.4.2.2, 2.4.2.3). Catalysed by pyrimidine-nucleoside phosphorylase: NQ487_16050; uridine phosphorylase: udp (NQ487_05145), NQ487_07625.
D-Ribulose 1-phosphate <=> Glycerone phosphate. D-Ribulose 1-phosphate <=> Glycerone phosphate + Glycolaldehyde (R12696, EC 4.1.2.17). Catalysed by L-fuculose-phosphate aldolase: NQ487_04330, NQ487_13515.
Adenylyl-[sulfur-carrier protein] <=> Thiocarboxy-[sulfur-carrier protein]. [Enzyme]-S-sulfanylcysteine + Adenylyl-[sulfur-carrier protein] + Reduced acceptor <=> AMP + Thiocarboxy-[sulfur-carrier protein] + [Enzyme]-cysteine + Acceptor (R07461, EC 2.8.1.4). Catalysed by tRNA uracil 4-sulfurtransferase: thiI (NQ487_06925).
L-Tyrosine <=> Iminoglycine. L-Tyrosine + S-Adenosyl-L-methionine + Reduced acceptor <=> Iminoglycine + 4-Cresol + 5'-Deoxyadenosine + L-Methionine + Acceptor (R10246, EC 4.1.99.19). Catalysed by 2-iminoacetate synthase: hydG (NQ487_12460).
4-Amino-5-hydroxymethyl-2-methylpyrimidine diphosphate + 2-(2-Carboxy-4-methylthiazol-5-yl)ethyl phosphate <=> Thiamin monophosphate. 4-Amino-5-hydroxymethyl-2-methylpyrimidine diphosphate + 2-(2-Carboxy-4-methylthiazol-5-yl)ethyl phosphate <=> Thiamin monophosphate + Diphosphate + CO2 (R10712, EC 2.5.1.3). Catalysed by thiamine-phosphate pyrophosphorylase: thiE.
UDP-glucose <=> UDP-glucuronate. UDP-glucose + H2O + 2 NAD+ <=> UDP-glucuronate + 2 NADH + 2 H+ (R00286, EC 1.1.1.22). Catalysed by UDPglucose 6-dehydrogenase: NQ487_09575.
beta-D-Glucuronoside <=> D-Glucuronate. H2O + beta-D-Glucuronoside <=> D-Glucuronate + Alcohol (R01478, EC 3.2.1.31). Catalysed by beta-glucuronidase: uidA (NQ487_12280), uidA (NQ487_13120).
Xylitol <=> D-Xylulose. Xylitol + NAD+ <=> D-Xylulose + NADH + H+ (R01896, EC 1.1.1.14). Catalysed by L-iditol 2-dehydrogenase: NQ487_21030.
D-Xylulose <=> D-Xylulose 5-phosphate. ATP + D-Xylulose <=> ADP + D-Xylulose 5-phosphate (R01639, EC 2.7.1.17). Catalysed by xylulokinase: xylB (NQ487_07545), xylB (NQ487_20195).
N-Succinyl-2-L-amino-6-oxoheptanedioate <=> N-Succinyl-LL-2,6-diaminoheptanedioate. N-Succinyl-LL-2,6-diaminoheptanedioate + 2-Oxoglutarate <=> N-Succinyl-2-L-amino-6-oxoheptanedioate + L-Glutamate (R04475, EC 2.6.1.17). Catalysed by acetylornithine/N-succinyldiaminopimelate aminotransferase: NQ487_23970.
(GlcA)2 (GlcNAc)1 (S)1 <=> (GlcA)1 (GlcNAc)1 (S)1. G13040 + H2O <=> G09660 + D-Glucuronate (R07818, EC 3.2.1.31). Catalysed by beta-glucuronidase: uidA.
Deamino-NAD+ <=> NAD+. ATP + Deamino-NAD+ + L-Glutamine + H2O <=> AMP + Diphosphate + NAD+ + L-Glutamate (R00257, EC 6.3.5.1). Catalysed by NAD+ synthase (glutamine-hydrolysing): NQ487_11635.
L-Leucine <=> 4-Methyl-2-oxopentanoate. L-Leucine + 2-Oxoglutarate <=> 4-Methyl-2-oxopentanoate + L-Glutamate (R01090, EC 2.6.1.42). Catalysed by branched-chain amino acid aminotransferase: NQ487_13155.
Oxaloacetate <=> L-Aspartate. L-Aspartate + 2-Oxoglutarate <=> Oxaloacetate + L-Glutamate (R00355, EC 2.6.1.1). Catalysed by aspartate aminotransferase: NQ487_10250.
CO2 <=> Formylmethanofuran. Formylmethanofuran + 2 Oxidized ferredoxin + H2O <=> Methanofuran + 2 Reduced ferredoxin + CO2 + 2 H+ (R03015, EC 1.2.7.12). Catalysed by formylmethanofuran dehydrogenase subunit E: NQ487_19040.
Anthraniloyl-CoA <=> 2-Methylquinolin-4-ol. Anthraniloyl-CoA + 2 Malonyl-CoA <=> 2-Methylquinolin-4-ol + 3 CO2 + 3 CoA (R12049, EC 2.3.1.-). Catalysed by acyl carrier protein: acpP (NQ487_00230), acpP (NQ487_14440).
Indoleglycerol phosphate <=> Indole. Indoleglycerol phosphate <=> Indole + D-Glyceraldehyde 3-phosphate (R02340, EC 4.2.1.20). Catalysed by tryptophan synthase alpha chain: trpA (NQ487_25430); tryptophan synthase beta chain: trpB (NQ487_02115), trpB (NQ487_25425).
D-4'-Phosphopantothenate <=> (R)-4'-Phosphopantothenoyl-L-cysteine. CTP + D-4'-Phosphopantothenate + L-Cysteine <=> CMP + Diphosphate + (R)-4'-Phosphopantothenoyl-L-cysteine (R04231, EC 6.3.2.5). Catalysed by phosphopantothenoylcysteine decarboxylase / phosphopantothenate---cysteine ligase: coaBC (NQ487_12825).
(R)-4'-Phosphopantothenoyl-L-cysteine <=> Pantetheine 4'-phosphate. (R)-4'-Phosphopantothenoyl-L-cysteine <=> Pantetheine 4'-phosphate + CO2 (R03269, EC 4.1.1.36). Catalysed by phosphopantothenoylcysteine decarboxylase / phosphopantothenate---cysteine ligase: coaBC.
Pantetheine 4'-phosphate <=> Dephospho-CoA. ATP + Pantetheine 4'-phosphate <=> Diphosphate + Dephospho-CoA (R03035, EC 2.7.7.3). Catalysed by pantetheine-phosphate adenylyltransferase: coaD (NQ487_14685).
L-2-Amino-6-oxoheptanedioate <=> meso-2,6-Diaminoheptanedioate. meso-2,6-Diaminoheptanedioate + NADP+ + H2O <=> L-2-Amino-6-oxoheptanedioate + Ammonia + NADPH + H+ (R02755, EC 1.4.1.16). Catalysed by diaminopimelate dehydrogenase: NQ487_01440.
5,10-Methylenetetrahydrofolate <=> 5-Methyltetrahydrofolate. 5-Methyltetrahydrofolate + NAD+ <=> 5,10-Methylenetetrahydrofolate + NADH + H+ (R07168, EC 1.5.1.54). Catalysed by methylenetetrahydrofolate reductase (NADH): metF (NQ487_09535), metF (NQ487_12005), metF (NQ487_27940).
2-Oxo-3-hydroxy-4-phosphobutanoate <=> O-Phospho-4-hydroxy-L-threonine. O-Phospho-4-hydroxy-L-threonine + 2-Oxoglutarate <=> 2-Oxo-3-hydroxy-4-phosphobutanoate + L-Glutamate (R05085, EC 2.6.1.52). Catalysed by phosphoserine aminotransferase: serC.
D-Galactonate <=> 2-Dehydro-3-deoxy-D-galactonate. D-Galactonate <=> 2-Dehydro-3-deoxy-D-galactonate + H2O (R03033, EC 4.2.1.6). Catalysed by galactonate dehydratase: dgoD (NQ487_25365).
Phosphoenolpyruvate <=> 3-Phosphonopyruvate (R00661, EC 5.4.2.9). Catalysed by phosphoenolpyruvate phosphomutase / 2-hydroxyethylphosphonate cytidylyltransferase: aepX (NQ487_01265), aepX (NQ487_01315).
3-Phosphonopyruvate <=> Phosphonoacetaldehyde. 3-Phosphonopyruvate <=> Phosphonoacetaldehyde + CO2 (R04053, EC 4.1.1.82). Catalysed by phosphonopyruvate decarboxylase: aepY (NQ487_01305).
2-Hydroxyethylphosphonate <=> Cytidine 5'-{[hydroxy(2-hydroxyethyl)phosphonoyl]phosphate}. 2-Hydroxyethylphosphonate + CTP <=> Cytidine 5'-{[hydroxy(2-hydroxyethyl)phosphonoyl]phosphate} + Diphosphate (R12498, EC 2.7.7.104). Catalysed by phosphoenolpyruvate phosphomutase / 2-hydroxyethylphosphonate cytidylyltransferase: aepX.
Thiamin monophosphate <=> Thiamine. Thiamin monophosphate + H2O <=> Thiamine + Orthophosphate (R02135, EC 3.1.3.100). Catalysed by ribosome biogenesis GTPase / thiamine phosphate phosphatase: rsgA (NQ487_15445).
5,6-Dihydrouracil <=> 3-Ureidopropionate. 5,6-Dihydrouracil + H2O <=> 3-Ureidopropionate (R02269, EC 3.5.2.2). Catalysed by dihydropyrimidinase: hydA (NQ487_02405), hydA (NQ487_08135).
(R)-5,6-Dihydrothymine <=> (R)-3-Ureidoisobutyrate. (R)-5,6-Dihydrothymine + H2O <=> (R)-3-Ureidoisobutyrate (R03055, EC 3.5.2.2). Catalysed by dihydropyrimidinase: hydA.
Dethiobiotin <=> Biotin. Dethiobiotin + Sulfur donor + 2 S-Adenosyl-L-methionine + 2 e- + 2 H+ <=> Biotin + 2 L-Methionine + 2 5'-Deoxyadenosine (R01078, EC 2.8.1.6). Catalysed by biotin synthase: hydE (NQ487_12455).
Starch <=> Maltodextrin. Starch + n H2O <=> (n+1) Maltodextrin (R11261, EC 3.2.1.68). Catalysed by isoamylase: NQ487_25615.
L-Threonine <=> 2-Oxobutanoate. L-Threonine <=> 2-Oxobutanoate + Ammonia (R00996, EC 4.3.1.19). Catalysed by threonine dehydratase: ilvA (NQ487_14460).
Ammonia <=> L-Glutamine. ATP + L-Glutamate + Ammonia <=> ADP + Orthophosphate + L-Glutamine (R00253, EC 6.3.1.2). Catalysed by glutamine synthetase: NQ487_03845, glnA (NQ487_10340), glnA (NQ487_13310).
Chorismate <=> Anthranilate. Chorismate + Ammonia <=> Anthranilate + Pyruvate + H2O (R00985, EC 4.1.3.27). Catalysed by anthranilate synthase component I: NQ487_25400.
Chorismate <=> Anthranilate. Chorismate + L-Glutamine <=> Anthranilate + Pyruvate + L-Glutamate (R00986, EC 4.1.3.27). Catalysed by anthranilate synthase component I: NQ487_25400.
Anthranilate <=> N-(5-Phospho-D-ribosyl)anthranilate. N-(5-Phospho-D-ribosyl)anthranilate + Diphosphate <=> Anthranilate + 5-Phospho-alpha-D-ribose 1-diphosphate (R01073, EC 2.4.2.18). Catalysed by anthranilate phosphoribosyltransferase: trpD (NQ487_25410).
1-(2-Carboxyphenylamino)-1-deoxy-D-ribulose 5-phosphate <=> Indoleglycerol phosphate. 1-(2-Carboxyphenylamino)-1-deoxy-D-ribulose 5-phosphate <=> Indoleglycerol phosphate + CO2 + H2O (R03508, EC 4.1.1.48). Catalysed by indole-3-glycerol phosphate synthase: trpC (NQ487_25415).
Indoleglycerol phosphate <=> L-Tryptophan. L-Serine + Indoleglycerol phosphate <=> L-Tryptophan + D-Glyceraldehyde 3-phosphate + H2O (R02722, EC 4.2.1.20). Catalysed by tryptophan synthase alpha chain: trpA; tryptophan synthase beta chain: trpB.
D-glycero-beta-D-manno-Heptose 1,7-bisphosphate <=> D-glycero-beta-D-manno-Heptose 1-phosphate. D-glycero-beta-D-manno-Heptose 1,7-bisphosphate + H2O <=> D-glycero-beta-D-manno-Heptose 1-phosphate + Orthophosphate (R05647, EC 3.1.3.82). Catalysed by D-glycero-D-manno-heptose 1,7-bisphosphate phosphatase: gmhB.
L-Tyrosine <=> 3-(4-Hydroxyphenyl)pyruvate. L-Tyrosine + 2-Oxoglutarate <=> 3-(4-Hydroxyphenyl)pyruvate + L-Glutamate (R00734, EC 2.6.1.1, 2.6.1.9). Catalysed by histidinol-phosphate aminotransferase: hisC; aspartate aminotransferase: NQ487_10250.
Propanoyl-CoA <=> Propenoyl-CoA. Electron-transferring flavoprotein + Propanoyl-CoA <=> Reduced electron-transferring flavoprotein + Propenoyl-CoA (R04432, EC 1.3.8.1). Catalysed by butyryl-CoA dehydrogenase: NQ487_04550.
O-Phospho-L-homoserine <=> L-Threonine. O-Phospho-L-homoserine + H2O <=> L-Threonine + Orthophosphate (R01466, EC 4.2.3.1). Catalysed by threonine synthase: thrC (NQ487_03835).
Pantothenate <=> D-4'-Phosphopantothenate. ATP + Pantothenate <=> ADP + D-4'-Phosphopantothenate (R03018, EC 2.7.1.33). Catalysed by type III pantothenate kinase: NQ487_12820; type II pantothenate kinase: coaW (NQ487_31625).
2-Hydroxycyclohexane-1-carbonyl-CoA <=> 2-Oxocyclohexane-1-carbonyl-CoA. 2-Hydroxycyclohexane-1-carbonyl-CoA + NAD+ <=> 2-Oxocyclohexane-1-carbonyl-CoA + NADH + H+ (R05582, EC 1.1.1.-). Catalysed by 2-hydroxycyclohexanecarboxyl-CoA dehydrogenase: fabG (NQ487_27460).
Ascorbate <=> L-Ascorbate 6-phosphate. Protein N(pi)-phospho-L-histidine + Ascorbate <=> Protein histidine + L-Ascorbate 6-phosphate (R07671, EC 2.7.1.194). Catalysed by ascorbate PTS system EIIB component: NQ487_04775, NQ487_21600; ascorbate PTS system EIIC component: NQ487_04780, NQ487_13230, NQ487_21595.
L-Ribulose 5-phosphate <=> D-Xylulose 5-phosphate (R05850, EC 5.1.3.4). Catalysed by L-ribulose-5-phosphate 4-epimerase: NQ487_05225.
GTP <=> (8S)-3',8-Cyclo-7,8-dihydroguanosine 5'-triphosphate. GTP + S-Adenosyl-L-methionine + Reduced acceptor <=> (8S)-3',8-Cyclo-7,8-dihydroguanosine 5'-triphosphate + 5'-Deoxyadenosine + L-Methionine + Acceptor (R09394, EC 4.1.99.22). Catalysed by GTP 3',8-cyclase: moaA (NQ487_08160).
(8S)-3',8-Cyclo-7,8-dihydroguanosine 5'-triphosphate <=> Precursor Z. (8S)-3',8-Cyclo-7,8-dihydroguanosine 5'-triphosphate + H2O <=> Precursor Z + Diphosphate (R11372, EC 4.6.1.17). Catalysed by cyclic pyranopterin monophosphate synthase: moaC (NQ487_08155).
Molybdopterin <=> Adenylated molybdopterin. ATP + Molybdopterin <=> Diphosphate + Adenylated molybdopterin (R09726, EC 2.7.7.75). Catalysed by molybdopterin adenylyltransferase: NQ487_08170.
L-Serine <=> Pyruvate. L-Serine <=> Pyruvate + Ammonia (R00220, EC 4.3.1.17, 4.3.1.19). Catalysed by L-serine dehydratase: sdaAA (NQ487_27430), sdaAB (NQ487_27435); threonine dehydratase: ilvA.
S-Adenosyl-L-methionine <=> S-Adenosyl-L-homocysteine. S-Adenosyl-L-methionine + DNA cytosine <=> S-Adenosyl-L-homocysteine + 5-Methylcytosine in DNA (R04858, EC 2.1.1.37). Catalysed by DNA (cytosine-5)-methyltransferase 1: NQ487_02770, NQ487_09310.
1D-myo-Inositol 3-phosphate <=> myo-Inositol. 1D-myo-Inositol 3-phosphate + H2O <=> myo-Inositol + Orthophosphate (R01187, EC 3.1.3.25). Catalysed by myo-inositol-1(or 4)-monophosphatase: NQ487_24400.
Sulfite <=> Hydrogen sulfide. Hydrogen sulfide + 3 NADP+ + 3 H2O <=> Sulfite + 3 NADPH + 3 H+ (R00858, EC 1.8.1.2). Catalysed by anaerobic sulfite reductase subunit C: asrC (NQ487_22500); anaerobic sulfite reductase subunit A: asrA (NQ487_22510); anaerobic sulfite reductase subunit B: asrB (NQ487_22505).
(S)-1-Pyrroline-5-carboxylate <=> L-Proline. L-Proline + NAD+ <=> (S)-1-Pyrroline-5-carboxylate + NADH + H+ (R01248, EC 1.5.1.2). Catalysed by pyrroline-5-carboxylate reductase: proC.
Chorismate <=> Prephenate (R01715, EC 5.4.99.5). Catalysed by chorismate mutase: NQ487_04375.
Phenylpyruvate <=> L-Phenylalanine. L-Phenylalanine + 2-Oxoglutarate <=> Phenylpyruvate + L-Glutamate (R00694, EC 2.6.1.1, 2.6.1.9). Catalysed by histidinol-phosphate aminotransferase: hisC; aspartate aminotransferase: NQ487_10250.
alpha-D-Glucose 6-phosphate <=> D-Glucose 1-phosphate. D-Glucose 1-phosphate <=> alpha-D-Glucose 6-phosphate (R00959, EC 5.4.2.2). Catalysed by phosphoglucomutase: NQ487_03130, NQ487_03990, NQ487_13370.
Digalacturonate <=> D-Galacturonate. Digalacturonate + H2O <=> 2 D-Galacturonate (R07413, EC 3.2.1.67). Catalysed by galacturan 1,4-alpha-galacturonidase: NQ487_25975.
Phosphatidate <=> CDP-diacylglycerol. CTP + Phosphatidate <=> Diphosphate + CDP-diacylglycerol (R01799, EC 2.7.7.41). Catalysed by phosphatidate cytidylyltransferase: NQ487_13810.
L-Ornithine <=> D-Ornithine (R00672, EC 5.1.1.10). Catalysed by amino-acid racemase: NQ487_20980.
UDP-N-acetyl-alpha-D-glucosamine <=> UDP-N-acetyl-D-mannosamine (R00420, EC 5.1.3.14). Catalysed by UDP-N-acetylglucosamine 2-epimerase (non-hydrolysing): wecB (NQ487_01235).
UDP-alpha-D-galactose <=> UDP-alpha-D-galactofuranose (R00505, EC 5.4.99.9). Catalysed by UDP-galactopyranose mutase: glf (NQ487_27525).
D-Ribose 5-phosphate <=> 5-Phospho-alpha-D-ribose 1-diphosphate. ATP + D-Ribose 5-phosphate <=> AMP + 5-Phospho-alpha-D-ribose 1-diphosphate (R01049, EC 2.7.6.1). Catalysed by ribose-phosphate pyrophosphokinase: NQ487_01395, NQ487_15305.
2-Oxoadipate <=> Glutaryl-CoA. 2-Oxoadipate + CoA + NAD+ <=> Glutaryl-CoA + CO2 + NADH + H+ (R01933, EC 1.2.1.-). Catalysed by dihydrolipoyl dehydrogenase: lpdA.
Malonyl-[acyl-carrier protein] + Hexadecanoyl-[acp] <=> 3-Oxostearoyl-[acp]. Hexadecanoyl-[acp] + Malonyl-[acyl-carrier protein] <=> 3-Oxostearoyl-[acp] + Acyl-carrier protein + CO2 (R07762, EC 2.3.1.179). Catalysed by 3-oxoacyl-[acyl-carrier-protein] synthase II: fabF.
